One subsystem of Path2Models BMID000000140725, a genome-scale metabolic model of Rickettsia typhi (strain ATCC VR-144 / Wilmington): 7 reactions and 9 genes.
The model assigns no subsystems; reactions are grouped by the KEGG pathway of their KEGG reaction, so a group may be only a fragment of its pathway. Arrows are two-way because the pipeline did not curate directions.

reaction | equation | compartment | EC | gene rule | PMID
(S)-malate:NAD+ oxidoreductase | H(+) + NADH(2-) + oxaloacetate <-> NAD(+) + (S)-malate | intracellular | 1.1.1.299, 1.1.1.37, 1.1.1.38 | RT0365 | -
acetyl-CoA:phosphate acetyltransferase | CoA + acetyl phosphate(2-) <-> acetyl-CoA(4-) + phosphate | intracellular | 2.3.1.8 | RT0027 | -
pyruvate:ferredoxin 2-oxidoreductase (CoA-acetylating) | H(+) + CO(2) + reduced ferredoxin + acetyl-CoA(4-) <-> CoA + oxidized ferredoxin + pyruvate | intracellular | 1.2.7.-, 1.2.7.1 | RT0252 or RT0253 or RT0447 or RT0517 or RT0792 | -
ATP:acetate phosphotransferase | acetyl phosphate(2-) + ADP <-> acetate + ATP | intracellular | 2.7.2.1, 2.7.2.15 | RT0026 | -
5,10-Methylenetetrahydrofolate:glycine hydroxymethyltransferase | (6R)-5,10-methylenetetrahydrofolate + H2O + glycine <-> L-serine + (6S)-5,6,7,8-tetrahydrofolate | intracellular | 2.1.2.1 | RT0728 | -
5,10-methylenetetrahydromethanopterin:glycine hydroxymethyltransferase | H2O + glycine + 5,10-methylenetetrahydromethanopterin(3-) <-> L-serine + 5,6,7,8-tetrahydromethanopterin(3-) | intracellular | 2.1.2.-, 2.1.2.1 | RT0728 | -
L-Serine:glyoxylate aminotransferase | L-serine + glyoxylate <-> glycine + 3-hydroxypyruvate | intracellular | 2.6.1.45 | RT0728 | -

Genes: RT0365, RT0728, RT0027, RT0026, RT0252, RT0253, RT0447, RT0517, RT0792

Subsystem: Methane metabolism